One subsystem of 1947574.0 (lanl/friendlyNets), a genome-scale metabolic model of Succinatimonas sp. UBA6849: 3 reactions and 1 gene.
The model file names no subsystems; reactions are grouped by the subsystem or pathway that their identifiers have in BiGG, VMH, KEGG or MetaCyc, so a group may be only a fragment of its pathway.

reaction | equation | compartment | EC | gene rule | PMID
L-Isoleucine:2-oxoglutarate aminotransferase | L-Isoleucine + 2-Oxoglutarate <=> 3MOP + L-Glutamate | cytosol | 2.6.1.42 | MCI6345919.1 | -
L-Valine:2-oxoglutarate aminotransferase | L-Valine + 2-Oxoglutarate <=> L-Glutamate + 3-Methyl-2-oxobutanoate | cytosol | 2.6.1.42, 2.6.1.6 | MCI6345919.1 | -
L-Leucine:2-oxoglutarate aminotransferase | 2-Oxoglutarate + L-Leucine <=> 4MOP + L-Glutamate | cytosol | 2.6.1.42, 2.6.1.6, 2.6.1.67 | MCI6345919.1 | -

Subsystem: Valine, leucine and isoleucine degradation